A KEGG organism pathway
Organism: Monodelphis domestica (gray short-tailed opossum) (Eukaryotes > Animals > Mammals > Didelphimorphia)
Genes are placed on KEGG's reference pathway by orthology. The organism may not use every step.

Reaction sequence 1:
1. ADP => dADP. dADP + Thioredoxin disulfide + H2O <=> Thioredoxin + ADP (R02017, EC 1.17.4.1). Catalysed by ribonucleoside-diphosphate reductase subunit M1: RRM1 (100013713); ribonucleoside-diphosphate reductase subunit M2: RRM2B (100030856), RRM2 (100031990).
2. dADP <=> dATP. ATP + dADP <=> ADP + dATP (R01137, EC 2.7.4.6). Catalysed by nucleoside-diphosphate kinase: NME6 (100010263), NME3 (100010534), NME2 (100012826), NME1 (100012868), NME7 (100019176), NME4 (103101146); adenylate/nucleoside-diphosphate kinase: AK9 (100029154).
3. New starting compound: GDP => dGDP. dGDP + Thioredoxin disulfide + H2O <=> GDP + Thioredoxin (R02019, EC 1.17.4.1). Catalysed by ribonucleoside-diphosphate reductase subunit M1: RRM1; ribonucleoside-diphosphate reductase subunit M2: RRM2B, RRM2.
4. dGDP <=> dGTP. ATP + dGDP <=> ADP + dGTP (R01857, EC 2.7.4.6). Catalysed by nucleoside-diphosphate kinase: NME6, NME3, NME2, NME1, NME7, NME4; adenylate/nucleoside-diphosphate kinase: AK9.
5. New starting compound: CDP => dCDP. dCDP + Thioredoxin disulfide + H2O <=> Thioredoxin + CDP (R02024, EC 1.17.4.1). Catalysed by ribonucleoside-diphosphate reductase subunit M1: RRM1; ribonucleoside-diphosphate reductase subunit M2: RRM2B, RRM2.
6. dCDP <=> dCTP. ATP + dCDP <=> ADP + dCTP (R02326, EC 2.7.4.6). Catalysed by nucleoside-diphosphate kinase: NME6, NME3, NME2, NME1, NME7, NME4; adenylate/nucleoside-diphosphate kinase: AK9.
7. New starting compound: UDP <=> dUDP. dUDP + Thioredoxin disulfide + H2O <=> Thioredoxin + UDP (R02018, EC 1.17.4.1). Catalysed by ribonucleoside-diphosphate reductase subunit M1: RRM1; ribonucleoside-diphosphate reductase subunit M2: RRM2B, RRM2.
8. dUDP <=> dUTP. ATP + dUDP <=> ADP + dUTP (R02331, EC 2.7.4.6). Catalysed by nucleoside-diphosphate kinase: NME6, NME3, NME2, NME1, NME7, NME4; adenylate/nucleoside-diphosphate kinase: AK9.

Reaction sequence 2:
1. AMP => IMP. AMP + H2O <=> IMP + Ammonia (R00181, EC 3.5.4.6). Catalysed by AMP deaminase: AMPD1 (100009726), AMPD3 (100029814), AMPD2 (100033068).
2. IMP => Inosine. IMP + H2O <=> Inosine + Orthophosphate (R01126, EC 3.1.3.5). Catalysed by 5'-nucleotidase: NT5M (100009896), NT5C2 (100022628), NT5DC4 (100025946), NT5C1A (100027156), NT5C (100027605), NT5C1B (100029956), 100032364; 5'-nucleotidase: NT5E (100024945).
3. From the substrate of step 1: AMP => Adenosine. AMP + H2O <=> Adenosine + Orthophosphate (R00183, EC 3.1.3.5). Catalysed by 5'-nucleotidase: NT5M, NT5C2, NT5DC4, NT5C1A, NT5C, NT5C1B, 100032364; 5'-nucleotidase: NT5E.
4. Adenosine => Inosine. Adenosine + H2O <=> Inosine + Ammonia (R01560, EC 3.5.4.4). Catalysed by adenosine deaminase: ADA (100619873); purine-nucleoside/S-methyl-5'-thioadenosine phosphorylase / adenosine deaminase: LACC1 (100011850); adenosine deaminase CECR1: ADA2 (100021637).
5. Inosine <=> Hypoxanthine. Inosine + Orthophosphate <=> Hypoxanthine + alpha-D-Ribose 1-phosphate (R01863, EC 2.4.2.1). Catalysed by purine-nucleoside phosphorylase: 100014324, PNP (100029558); purine-nucleoside/S-methyl-5'-thioadenosine phosphorylase / adenosine deaminase: LACC1.
6. Hypoxanthine => Xanthine. Hypoxanthine + NAD+ + H2O <=> Xanthine + NADH + H+ (R01768, EC 1.17.1.4). Catalysed by xanthine dehydrogenase/oxidase: XDH (100031481). Alternatively: Hypoxanthine + Oxygen + H2O <=> Xanthine + Hydrogen peroxide (R01769, EC 1.17.3.2). Catalysed by xanthine dehydrogenase/oxidase: XDH.
7. Xanthine => Urate. Xanthine + NAD+ + H2O <=> Urate + NADH + H+ (R02103, EC 1.17.1.4). Catalysed by xanthine dehydrogenase/oxidase: XDH. Alternatively: Xanthine + H2O + Oxygen <=> Urate + Hydrogen peroxide (R02107, EC 1.17.3.2). Catalysed by xanthine dehydrogenase/oxidase: XDH.

Reaction sequence 3:
1. UDP <=> dUDP. Reaction R02018 (RRM1, RRM2B, RRM2), as in step 7 of reaction sequence 1.
2. dUDP <=> dUTP. Reaction R02331 (NME6, NME3, NME2, NME1, NME7, NME4, AK9), as in step 8 of reaction sequence 1.
3. dUTP => dUMP. dUTP + H2O <=> dUMP + Diphosphate (R02100, EC 3.6.1.23). Catalysed by dUTP diphosphatase: DUT (100025751).
4. dUMP => dTMP. dUMP + 5,10-Methylenetetrahydrofolate <=> Dihydrofolate + dTMP (R02101, EC 2.1.1.45). Catalysed by thymidylate synthase: TYMS (100013725).
5. dTMP => dTDP. ATP + dTMP <=> ADP + dTDP (R02094, EC 2.7.4.9). Catalysed by dTMP kinase: DTYMK (100010152).
6. dTDP <=> dTTP. ATP + dTDP <=> ADP + dTTP (R02093, EC 2.7.4.6). Catalysed by nucleoside-diphosphate kinase: NME6, NME3, NME2, NME1, NME7, NME4; adenylate/nucleoside-diphosphate kinase: AK9.

Reaction sequence 4:
1. IMP => N6-(1,2-Dicarboxyethyl)-AMP. GTP + IMP + L-Aspartate <=> GDP + Orthophosphate + N6-(1,2-Dicarboxyethyl)-AMP (R01135, EC 6.3.4.4). Catalysed by adenylosuccinate synthase: ADSS1 (100016321), ADSS2 (100027228).
2. N6-(1,2-Dicarboxyethyl)-AMP => AMP. N6-(1,2-Dicarboxyethyl)-AMP <=> Fumarate + AMP (R01083, EC 4.3.2.2). Catalysed by adenylosuccinate lyase: ADSL (100027748).
3. AMP <=> ADP. ATP + AMP <=> 2 ADP (R00127, EC 2.7.4.3). Catalysed by adenylate kinase: AK1 (100011946), AK4 (100017433), AK8 (100017521), AK7 (100023866), 100025761, AK2 (100026105), AK5 (103098847); adenylate kinase: AK6 (100015977); adenylate/nucleoside-diphosphate kinase: AK9. Alternatively: Nucleoside triphosphate + AMP <=> NDP + ADP (R00333, EC 2.7.4.10). Catalysed by nucleoside-triphosphate--adenylate kinase: AK3 (100014818).
4. ADP <=> ATP. ATP + NDP <=> ADP + Nucleoside triphosphate (R00331, EC 2.7.4.6). Catalysed by nucleoside-diphosphate kinase: NME6, NME3, NME2, NME1, NME7, NME4; adenylate/nucleoside-diphosphate kinase: AK9.

Reaction sequence 5:
1. IMP => Xanthosine 5'-phosphate. IMP + NAD+ + H2O <=> Xanthosine 5'-phosphate + NADH + H+ (R01130, EC 1.1.1.205). Catalysed by IMP dehydrogenase: IMPDH1 (100019123), IMPDH2 (100020776).
2. Xanthosine 5'-phosphate => GMP. ATP + Xanthosine 5'-phosphate + Ammonia <=> AMP + Diphosphate + GMP (R01230, EC 6.3.5.2). Catalysed by GMP synthase (glutamine-hydrolysing): GMPS (100019487). Alternatively: ATP + Xanthosine 5'-phosphate + L-Glutamine + H2O <=> AMP + Diphosphate + GMP + L-Glutamate (R01231, EC 6.3.5.2). Catalysed by GMP synthase (glutamine-hydrolysing): GMPS.
3. GMP <=> GDP. ATP + GMP <=> ADP + GDP (R00332, EC 2.7.4.8). Catalysed by guanylate kinase: GUK1 (100026017).
4. GDP <=> GTP. ATP + GDP <=> ADP + GTP (R00330, EC 2.7.4.6). Catalysed by nucleoside-diphosphate kinase: NME6, NME3, NME2, NME1, NME7, NME4; adenylate/nucleoside-diphosphate kinase: AK9.

Reaction sequence 6:
1. UMP <=> UDP. ATP + UMP <=> ADP + UDP (R00158, EC 2.7.4.14). Catalysed by UMP-CMP kinase: CMPK1 (100023236); UMP-CMP kinase 2, mitochondrial: CMPK2 (100032226).
2. UDP <=> UTP. ATP + UDP <=> ADP + UTP (R00156, EC 2.7.4.6). Catalysed by nucleoside-diphosphate kinase: NME6, NME3, NME2, NME1, NME7, NME4; adenylate/nucleoside-diphosphate kinase: AK9.
3. UTP => CTP. ATP + UTP + Ammonia <=> ADP + Orthophosphate + CTP (R00571, EC 6.3.4.2). Catalysed by CTP synthase: CTPS1 (100026303), CTPS2 (100031665). Alternatively: ATP + UTP + L-Glutamine + H2O <=> ADP + Orthophosphate + CTP + L-Glutamate (R00573, EC 6.3.4.2). Catalysed by CTP synthase: CTPS1, CTPS2.
4. CTP <=> CDP. ATP + CDP <=> ADP + CTP (R00570, EC 2.7.4.6). Catalysed by nucleoside-diphosphate kinase: NME6, NME3, NME2, NME1, NME7, NME4; adenylate/nucleoside-diphosphate kinase: AK9.

Reaction sequence 7:
1. GMP => Guanosine. GMP + H2O <=> Guanosine + Orthophosphate (R01227, EC 3.1.3.5). Catalysed by 5'-nucleotidase: NT5M, NT5C2, NT5DC4, NT5C1A, NT5C, NT5C1B, 100032364; 5'-nucleotidase: NT5E.
2. Guanosine <=> Guanine. Guanosine + Orthophosphate <=> Guanine + alpha-D-Ribose 1-phosphate (R02147, EC 2.4.2.1). Catalysed by purine-nucleoside phosphorylase: 100014324, PNP; purine-nucleoside/S-methyl-5'-thioadenosine phosphorylase / adenosine deaminase: LACC1.
3. Guanine => Xanthine. Guanine + H2O <=> Xanthine + Ammonia (R01676, EC 3.5.4.3). Catalysed by guanine deaminase: GDA (100014959).
4. Xanthine => Urate. Reaction R02103 (XDH), as in step 7 of reaction sequence 2. Alternatively: Reaction R02107 (XDH), as in step 7 of reaction sequence 2.

Further reactions:
* ADP => AMP. ADP + H2O <=> AMP + Orthophosphate (R00122, EC 3.6.1.5). Catalysed by apyrase: ENTPD8 (100022843), ENTPD1 (100022899), ENTPD8 (100023686), ENTPD3 (100025436).
* Adenine <=> AMP. AMP + Diphosphate <=> Adenine + 5-Phospho-alpha-D-ribose 1-diphosphate (R00190, EC 2.4.2.7). Catalysed by adenine phosphoribosyltransferase: APRT (100019032).
* Hypoxanthine => IMP. IMP + Diphosphate <=> Hypoxanthine + 5-Phospho-alpha-D-ribose 1-diphosphate (R01132, EC 2.4.2.8). Catalysed by hypoxanthine phosphoribosyltransferase: 103092060, HPRT1 (554237).
* GDP => GMP. GDP + H2O <=> GMP + Orthophosphate (R00328, EC 3.6.1.5, 3.6.1.6). Catalysed by apyrase: ENTPD8, ENTPD1, ENTPD3; ectonucleoside triphosphate diphosphohydrolase 5/6: ENTPD5 (100024118), ENTPD6 (100033226); soluble calcium-activated nucleotidase 1: CANT1 (100026552); ectonucleoside triphosphate diphosphohydrolase 4: ENTPD4 (100021277).
* GMP => IMP. IMP + Ammonia + NADP+ <=> GMP + NADPH + H+ (R01134, EC 1.7.1.7). Catalysed by GMP reductase: GMPR (100025714), GMPR2 (100030802).
* Deoxyguanosine => dGMP. ATP + Deoxyguanosine <=> ADP + dGMP (R01967, EC 2.7.1.113). Catalysed by deoxycitidine/deoxyadenosine/deoxyguanosine kinase: DCK (100014536); deoxyguanosine kinase: DGUOK (100023732).
* dGMP => Deoxyguanosine. dGMP + H2O <=> Deoxyguanosine + Orthophosphate (R01968, EC 3.1.3.5, 3.1.3.89). Catalysed by 5'-nucleotidase: NT5M, NT5C2, NT5DC4, NT5C1A, NT5C, NT5C1B, 100032364; 5'-deoxynucleotidase: HDDC2 (100030656); 5'-nucleotidase: NT5E.
* Deoxyguanosine <=> Guanine. Deoxyguanosine + Orthophosphate <=> Guanine + 2-Deoxy-D-ribose 1-phosphate (R01969, EC 2.4.2.1). Catalysed by purine-nucleoside phosphorylase: 100014324, PNP.
* Guanine => GMP. GMP + Diphosphate <=> Guanine + 5-Phospho-alpha-D-ribose 1-diphosphate (R01229, EC 2.4.2.8). Catalysed by hypoxanthine phosphoribosyltransferase: 103092060, HPRT1.
* dGMP <=> dGDP. ATP + dGMP <=> ADP + dGDP (R02090, EC 2.7.4.8). Catalysed by guanylate kinase: GUK1.
* CDP => CMP. CDP + H2O <=> CMP + Orthophosphate (R00514, EC 3.6.1.5). Catalysed by apyrase: ENTPD8, ENTPD1, ENTPD3.
* UMP => Uridine. UMP + H2O <=> Uridine + Orthophosphate (R00963, EC 3.1.3.5). Catalysed by 5'-nucleotidase: NT5M, NT5C2, NT5DC4, NT5C1A, NT5C, NT5C1B, 100032364; 5'-nucleotidase: NT5E.
* Uridine => UMP. ATP + Uridine <=> ADP + UMP (R00964, EC 2.7.1.48). Catalysed by uridine kinase: UCK2 (100013038), UCK1 (100013867), UCKL1 (100024390).
* Uridine => UMP. GTP + Uridine <=> GDP + UMP (R00968, EC 2.7.1.48). Catalysed by uridine kinase: UCK2, UCK1, UCKL1.
* Uridine <=> Uracil. Uridine + Orthophosphate <=> Uracil + alpha-D-Ribose 1-phosphate (R01876, EC 2.4.2.3). Catalysed by uridine phosphorylase: UPP2 (100021464), UPP1 (100030227).
* CMP => Cytidine. CMP + H2O <=> Cytidine + Orthophosphate (R00511, EC 3.1.3.5, 3.1.3.91). Catalysed by 5'-nucleotidase: NT5M, NT5C2, NT5DC4, NT5C1A, NT5C, NT5C1B, 100032364; 5'-nucleotidase: NT5E; 7-methylguanosine nucleotidase: NT5C3B (100012843), NT5C3A (100025861).
* Cytidine => CMP. ATP + Cytidine <=> ADP + CMP (R00513, EC 2.7.1.48). Catalysed by uridine kinase: UCK2, UCK1, UCKL1.
* CMP <=> CDP. ATP + CMP <=> ADP + CDP (R00512, EC 2.7.4.14). Catalysed by UMP-CMP kinase: CMPK1; UMP-CMP kinase 2, mitochondrial: CMPK2.
* Cytidine => CMP. GTP + Cytidine <=> GDP + CMP (R00517, EC 2.7.1.48). Catalysed by uridine kinase: UCK2, UCK1, UCKL1.
* Cytidine => Uridine. Cytidine + H2O <=> Uridine + Ammonia (R01878, EC 3.5.4.5). Catalysed by cytidine deaminase: CDA (100027099).
* dCTP => dCMP. dCTP + H2O <=> dCMP + Diphosphate (R01668, EC 3.6.1.12). Catalysed by dCTP diphosphatase: DCTPP1 (100017749).
* dCMP => dUMP. dCMP + H2O <=> dUMP + Ammonia (R01663, EC 3.5.4.12). Catalysed by dCMP deaminase: DCTD (100016351).
* dUMP => dUDP. ATP + dUMP <=> ADP + dUDP (R02098, EC 2.7.4.9). Catalysed by dTMP kinase: DTYMK.
* dUMP => Deoxyuridine. dUMP + H2O <=> Deoxyuridine + Orthophosphate (R02102, EC 3.1.3.5, 3.1.3.89). Catalysed by 5'-nucleotidase: NT5M, NT5C2, NT5DC4, NT5C1A, NT5C, NT5C1B, 100032364; 5'-deoxynucleotidase: HDDC2; 5'-nucleotidase: NT5E.
* Deoxyuridine => dUMP. ATP + Deoxyuridine <=> ADP + dUMP (R02099, EC 2.7.1.21). Catalysed by thymidine kinase: TK2 (100018749), TK1 (100026794).
* dCMP => Deoxycytidine. dCMP + H2O <=> Deoxycytidine + Orthophosphate (R01664, EC 3.1.3.5, 3.1.3.89). Catalysed by 5'-nucleotidase: NT5M, NT5C2, NT5DC4, NT5C1A, NT5C, NT5C1B, 100032364; 5'-deoxynucleotidase: HDDC2; 5'-nucleotidase: NT5E.
* Deoxycytidine => dCMP. ATP + Deoxycytidine <=> ADP + dCMP (R01666, EC 2.7.1.74). Catalysed by deoxycitidine/deoxyadenosine/deoxyguanosine kinase: DCK.
* dCMP <=> dCDP. ATP + dCMP <=> ADP + dCDP (R01665, EC 2.7.4.14). Catalysed by UMP-CMP kinase: CMPK1; UMP-CMP kinase 2, mitochondrial: CMPK2.
* Deoxycytidine => Deoxyuridine. Deoxycytidine + H2O <=> Deoxyuridine + Ammonia (R02485, EC 3.5.4.5). Catalysed by cytidine deaminase: CDA.
* dTMP => Thymidine. dTMP + H2O <=> Thymidine + Orthophosphate (R01569, EC 3.1.3.5, 3.1.3.89). Catalysed by 5'-nucleotidase: NT5M, NT5C2, NT5DC4, NT5C1A, NT5C, NT5C1B, 100032364; 5'-deoxynucleotidase: HDDC2; 5'-nucleotidase: NT5E.
* Thymidine => dTMP. ATP + Thymidine <=> ADP + dTMP (R01567, EC 2.7.1.21). Catalysed by thymidine kinase: TK2, TK1.
* Thymidine <=> Thymine. Thymidine + Orthophosphate <=> Thymine + 2-Deoxy-D-ribose 1-phosphate (R01570, EC 2.4.2.4). Catalysed by thymidine phosphorylase: TYMP (100011791).
* dTDP => dTMP. dTDP + H2O <=> dTMP + Orthophosphate (R02092, EC 3.6.1.5). Catalysed by apyrase: ENTPD8, ENTPD1, ENTPD3.
* dTTP => dTDP. dTTP + H2O <=> dTDP + Orthophosphate (R02095, EC 3.6.1.5). Catalysed by apyrase: ENTPD8, ENTPD1, ENTPD3.
* dTTP => dTMP. dTTP + H2O <=> dTMP + Diphosphate (R11323, EC 3.6.1.9, 3.6.1.-). Catalysed by ectonucleotide pyrophosphatase/phosphodiesterase family member 1/3: ENPP3 (100031034), ENPP1 (100031043); putative bifunctional nucleoside triphosphate pyrophosphatase / methyltransferase: ASMTL (100010804).
* Adenosine <=> AMP. ATP + Adenosine <=> ADP + AMP (R00185, EC 2.7.1.20). Catalysed by adenosine kinase: ADK (100011774).
* Adenosine <=> Adenine. Adenosine + Orthophosphate <=> Adenine + alpha-D-Ribose 1-phosphate (R01561, EC 2.4.2.1). Catalysed by purine-nucleoside phosphorylase: 100014324, PNP; purine-nucleoside/S-methyl-5'-thioadenosine phosphorylase / adenosine deaminase: LACC1.
* Xanthine => Xanthosine 5'-phosphate. Xanthosine 5'-phosphate + Diphosphate <=> Xanthine + 5-Phospho-alpha-D-ribose 1-diphosphate (R02142, EC 2.4.2.8). Catalysed by hypoxanthine phosphoribosyltransferase: 103092060, HPRT1.
* Xanthosine 5'-phosphate => Xanthosine. Xanthosine 5'-phosphate + H2O <=> Xanthosine + Orthophosphate (R02719, EC 3.1.3.5). Catalysed by 5'-nucleotidase: NT5M, NT5C2, NT5DC4, NT5C1A, NT5C, NT5C1B, 100032364; 5'-nucleotidase: NT5E.
* Xanthosine <=> Xanthine. Xanthosine + Orthophosphate <=> Xanthine + alpha-D-Ribose 1-phosphate (R02297, EC 2.4.2.1). Catalysed by purine-nucleoside phosphorylase: 100014324, PNP.
* ATP => ADP. ATP + H2O <=> ADP + Orthophosphate (R00086, EC 3.6.1.15, 3.6.1.5, 3.6.1.-). Catalysed by adenosinetriphosphatase: ENTPD2 (100022598); apyrase: ENTPD8, ENTPD1, ENTPD3; nucleoside-triphosphatase: NTPCR (100021763).
* ATP => AMP. ATP + H2O <=> AMP + Diphosphate (R00087, EC 3.6.1.9). Catalysed by ectonucleotide pyrophosphatase/phosphodiesterase family member 1/3: ENPP3, ENPP1.
* GTP => GDP. GTP + H2O <=> GDP + Orthophosphate (R00335, EC 3.6.1.5). Catalysed by apyrase: ENTPD8, ENTPD1, ENTPD3.
* GTP => GMP. GTP + H2O <=> GMP + Diphosphate (R00426, EC 3.6.1.9). Catalysed by ectonucleotide pyrophosphatase/phosphodiesterase family member 1/3: ENPP3, ENPP1.
* UTP => UDP. UTP + H2O <=> UDP + Orthophosphate (R00159, EC 3.6.1.5). Catalysed by apyrase: ENTPD8, ENTPD1, ENTPD3.
* UTP => UMP. UTP + H2O <=> UMP + Diphosphate (R00662, EC 3.6.1.9, 3.6.1.-). Catalysed by ectonucleotide pyrophosphatase/phosphodiesterase family member 1/3: ENPP3, ENPP1; putative bifunctional nucleoside triphosphate pyrophosphatase / methyltransferase: ASMTL.
* CTP => CMP. CTP + H2O <=> CMP + Diphosphate (R00515, EC 3.6.1.9, 3.6.1.-). Catalysed by ectonucleotide pyrophosphatase/phosphodiesterase family member 1/3: ENPP3, ENPP1; putative bifunctional nucleoside triphosphate pyrophosphatase / methyltransferase: ASMTL.
* CTP => CDP. CTP + H2O <=> CDP + Orthophosphate (R00569, EC 3.6.1.5). Catalysed by apyrase: ENTPD8, ENTPD1, ENTPD3.
* XTP => Xanthosine 5'-phosphate. XTP + H2O <=> Xanthosine 5'-phosphate + Diphosphate (R02720, EC 3.6.1.66). Catalysed by XTP/dITP diphosphohydrolase: ITPA (100026846).
* dIDP <=> dITP. ATP + dIDP <=> ADP + dITP (R03530, EC 2.7.4.6). Catalysed by nucleoside-diphosphate kinase: NME6, NME3, NME2, NME1, NME7, NME4; adenylate/nucleoside-diphosphate kinase: AK9.
* dITP => 2'-Deoxyinosine 5'-phosphate. dITP + H2O <=> 2'-Deoxyinosine 5'-phosphate + Diphosphate (R03531, EC 3.6.1.66). Catalysed by XTP/dITP diphosphohydrolase: ITPA.
* 2'-Deoxyinosine 5'-phosphate => Deoxyinosine. 2'-Deoxyinosine 5'-phosphate + H2O <=> Deoxyinosine + Orthophosphate (R12958, EC 3.1.3.5, 3.1.3.89). Catalysed by 5'-nucleotidase: NT5M, NT5C2, NT5DC4, NT5C1A, NT5C, NT5C1B, 100032364; 5'-deoxynucleotidase: HDDC2; 5'-nucleotidase: NT5E.
* Deoxyinosine <=> Hypoxanthine. Deoxyinosine + Orthophosphate <=> Hypoxanthine + 2-Deoxy-D-ribose 1-phosphate (R02748, EC 2.4.2.1). Catalysed by purine-nucleoside phosphorylase: 100014324, PNP.
* dIDP => 2'-Deoxyinosine 5'-phosphate. dIDP + H2O <=> 2'-Deoxyinosine 5'-phosphate + Orthophosphate (R10235, EC 3.6.1.64). Catalysed by U8 snoRNA-decapping enzyme: NUDT16 (100029401).
* ITP => IDP. ITP + H2O <=> IDP + Orthophosphate (R00719, EC 3.6.1.5). Catalysed by apyrase: ENTPD8, ENTPD1, ENTPD3.
* IDP <=> ITP. ATP + IDP <=> ADP + ITP (R00722, EC 2.7.4.6). Catalysed by nucleoside-diphosphate kinase: NME6, NME3, NME2, NME1, NME7, NME4; adenylate/nucleoside-diphosphate kinase: AK9.
* IDP => IMP. IDP + H2O <=> IMP + Orthophosphate (R00961, EC 3.6.1.5, 3.6.1.6, 3.6.1.64). Catalysed by apyrase: ENTPD8, ENTPD1, ENTPD3; ectonucleoside triphosphate diphosphohydrolase 5/6: ENTPD5, ENTPD6; soluble calcium-activated nucleotidase 1: CANT1; ectonucleoside triphosphate diphosphohydrolase 4: ENTPD4; U8 snoRNA-decapping enzyme: NUDT16.
* dAMP <=> dADP. ATP + dAMP <=> ADP + dADP (R01547, EC 2.7.4.3). Catalysed by adenylate kinase: AK1, AK4, AK8, AK7, 100025761, AK2, AK5; adenylate kinase: AK6; adenylate/nucleoside-diphosphate kinase: AK9.
* dAMP => Deoxyadenosine. dAMP + H2O <=> Deoxyadenosine + Orthophosphate (R02088, EC 3.1.3.5, 3.1.3.89). Catalysed by 5'-nucleotidase: NT5M, NT5C2, NT5DC4, NT5C1A, NT5C, NT5C1B, 100032364; 5'-deoxynucleotidase: HDDC2; 5'-nucleotidase: NT5E.
* Deoxyadenosine => dAMP. ATP + Deoxyadenosine <=> ADP + dAMP (R02089, EC 2.7.1.76). Catalysed by deoxycitidine/deoxyadenosine/deoxyguanosine kinase: DCK.
* Deoxyadenosine => Deoxyinosine. Deoxyadenosine + H2O <=> Deoxyinosine + Ammonia (R02556, EC 3.5.4.4). Catalysed by adenosine deaminase: ADA; adenosine deaminase CECR1: ADA2.
* Deoxyadenosine <=> Adenine. Deoxyadenosine + Orthophosphate <=> Adenine + 2-Deoxy-D-ribose 1-phosphate (R02557, EC 2.4.2.1). Catalysed by purine-nucleoside phosphorylase: 100014324, PNP.

Name of this pathway: Nucleotide metabolism - Monodelphis domestica (gray short-tailed opossum)
KEGG pathway mdo01232
Class: Pathway map

Modules complete in this genome:
* Adenine ribonucleotide biosynthesis, IMP => ADP,ATP (M00049)
* Guanine ribonucleotide biosynthesis, IMP => GDP,GTP (M00050)
* Pyrimidine ribonucleotide biosynthesis, UMP => UDP/UTP,CDP/CTP (M00052)
* Deoxyribonucleotide biosynthesis, ADP/GDP/CDP/UDP => dATP/dGTP/dCTP/dUTP (M00053)
* Pyrimidine deoxyribonucleotide biosynthesis, UDP => dTTP (M00938)
* Guanine ribonucleotide degradation, GMP => Urate (M00959)
* Adenine ribonucleotide degradation, AMP => Urate (M00958)
